# Fatty acid metabolism - Glarea lozoyensis
KEGG pathway glz01212
Organism: Glarea lozoyensis (Eukaryotes > Fungi > Ascomycetes > Leotiomycetes)
Projected from a reference pathway through KEGG orthologs, so not all of it need apply to this organism.
Class: Pathway map

Fatty acid biosynthesis, elongation (module M00083, complete in this genome)
Step 1: Acetyl-[acyl-carrier protein] + Malonyl-[acyl-carrier protein] => Acetoacetyl-[acp]. Acetyl-[acyl-carrier protein] + Malonyl-[acyl-carrier protein] <=> Acetoacetyl-[acp] + CO2 + Acyl-carrier protein (R04355, EC 2.3.1.179, 2.3.1.86). Catalysed by fatty acid synthase subunit alpha, fungi type: GLAREA_01153, GLAREA_08471; 3-oxoacyl-[acyl-carrier-protein] synthase II: GLAREA_06101.
Step 2: Acetoacetyl-[acp] => (3R)-3-Hydroxybutanoyl-[acyl-carrier protein]. (3R)-3-Hydroxybutanoyl-[acyl-carrier protein] + NADP+ <=> Acetoacetyl-[acp] + NADPH + H+ (R04533, EC 1.1.1.100, 2.3.1.86). Catalysed by 3-oxoacyl-[acyl-carrier protein] reductase: GLAREA_02743, GLAREA_04988, GLAREA_06716, GLAREA_10581; fatty acid synthase subunit alpha, fungi type: GLAREA_01153, GLAREA_08471.
Step 3: (3R)-3-Hydroxybutanoyl-[acyl-carrier protein] => But-2-enoyl-[acyl-carrier protein]. (3R)-3-Hydroxybutanoyl-[acyl-carrier protein] <=> But-2-enoyl-[acyl-carrier protein] + H2O (R04428, EC 2.3.1.86). Catalysed by fatty acid synthase subunit beta, fungi type: GLAREA_01152, GLAREA_08470.
Step 4: But-2-enoyl-[acyl-carrier protein] => Butyryl-[acp]. Butyryl-[acp] + NADP+ <=> But-2-enoyl-[acyl-carrier protein] + NADPH + H+ (R04430, EC 2.3.1.86, 1.3.1.-). Catalysed by fatty acid synthase subunit beta, fungi type: GLAREA_01152, GLAREA_08470; mitochondrial enoyl-[acyl-carrier protein] reductase / trans-2-enoyl-CoA reductase: GLAREA_10755.
Step 5: Butyryl-[acp] + Malonyl-[acyl-carrier protein] => 3-Oxohexanoyl-[acp]. Butyryl-[acp] + Malonyl-[acyl-carrier protein] <=> 3-Oxohexanoyl-[acp] + CO2 + Acyl-carrier protein (R04952, EC 2.3.1.179, 2.3.1.86). Catalysed by fatty acid synthase subunit alpha, fungi type: GLAREA_01153, GLAREA_08471; 3-oxoacyl-[acyl-carrier-protein] synthase II: GLAREA_06101.
Step 6: 3-Oxohexanoyl-[acp] => (3R)-3-Hydroxyhexanoyl-[acyl-carrier protein]. (3R)-3-Hydroxyhexanoyl-[acyl-carrier protein] + NADP+ <=> 3-Oxohexanoyl-[acp] + NADPH + H+ (R04953, EC 1.1.1.100, 2.3.1.86). Catalysed by 3-oxoacyl-[acyl-carrier protein] reductase: GLAREA_02743, GLAREA_04988, GLAREA_06716, GLAREA_10581; fatty acid synthase subunit alpha, fungi type: GLAREA_01153, GLAREA_08471.
Step 7: (3R)-3-Hydroxyhexanoyl-[acyl-carrier protein] => trans-Hex-2-enoyl-[acp]. (3R)-3-Hydroxyhexanoyl-[acyl-carrier protein] <=> trans-Hex-2-enoyl-[acp] + H2O (R04954, EC 2.3.1.86). Catalysed by fatty acid synthase subunit beta, fungi type: GLAREA_01152, GLAREA_08470.
Step 8: trans-Hex-2-enoyl-[acp] => Hexanoyl-[acp]. Hexanoyl-[acp] + NADP+ <=> trans-Hex-2-enoyl-[acp] + NADPH + H+ (R04956, EC 2.3.1.86, 1.3.1.-). Catalysed by fatty acid synthase subunit beta, fungi type: GLAREA_01152, GLAREA_08470; mitochondrial enoyl-[acyl-carrier protein] reductase / trans-2-enoyl-CoA reductase: GLAREA_10755.
Step 9: Hexanoyl-[acp] + Malonyl-[acyl-carrier protein] => 3-Oxooctanoyl-[acp]. Hexanoyl-[acp] + Malonyl-[acyl-carrier protein] <=> 3-Oxooctanoyl-[acp] + CO2 + Acyl-carrier protein (R04957, EC 2.3.1.179, 2.3.1.86). Catalysed by fatty acid synthase subunit alpha, fungi type: GLAREA_01153, GLAREA_08471; 3-oxoacyl-[acyl-carrier-protein] synthase II: GLAREA_06101.
Step 10: 3-Oxooctanoyl-[acp] => (3R)-3-Hydroxyoctanoyl-[acyl-carrier protein]. (3R)-3-Hydroxyoctanoyl-[acyl-carrier protein] + NADP+ <=> 3-Oxooctanoyl-[acp] + NADPH + H+ (R04536, EC 1.1.1.100, 2.3.1.86). Catalysed by 3-oxoacyl-[acyl-carrier protein] reductase: GLAREA_02743, GLAREA_04988, GLAREA_06716, GLAREA_10581; fatty acid synthase subunit alpha, fungi type: GLAREA_01153, GLAREA_08471.
Step 11: (3R)-3-Hydroxyoctanoyl-[acyl-carrier protein] => trans-Oct-2-enoyl-[acp]. (3R)-3-Hydroxyoctanoyl-[acyl-carrier protein] <=> trans-Oct-2-enoyl-[acp] + H2O (R04537, EC 2.3.1.86). Catalysed by fatty acid synthase subunit beta, fungi type: GLAREA_01152, GLAREA_08470.
Step 12: trans-Oct-2-enoyl-[acp] => Octanoyl-[acp]. Octanoyl-[acp] + NADP+ <=> trans-Oct-2-enoyl-[acp] + NADPH + H+ (R04959, EC 2.3.1.86, 1.3.1.-). Catalysed by fatty acid synthase subunit beta, fungi type: GLAREA_01152, GLAREA_08470; mitochondrial enoyl-[acyl-carrier protein] reductase / trans-2-enoyl-CoA reductase: GLAREA_10755.
Step 13: Octanoyl-[acp] + Malonyl-[acyl-carrier protein] => 3-Oxodecanoyl-[acp]. Octanoyl-[acp] + Malonyl-[acyl-carrier protein] <=> 3-Oxodecanoyl-[acp] + CO2 + Acyl-carrier protein (R04960, EC 2.3.1.179, 2.3.1.86). Catalysed by fatty acid synthase subunit alpha, fungi type: GLAREA_01153, GLAREA_08471; 3-oxoacyl-[acyl-carrier-protein] synthase II: GLAREA_06101.
Step 14: 3-Oxodecanoyl-[acp] => (3R)-3-Hydroxydecanoyl-[acyl-carrier protein]. (3R)-3-Hydroxydecanoyl-[acyl-carrier protein] + NADP+ <=> 3-Oxodecanoyl-[acp] + NADPH (R04534, EC 1.1.1.100, 2.3.1.86). Catalysed by 3-oxoacyl-[acyl-carrier protein] reductase: GLAREA_02743, GLAREA_04988, GLAREA_06716, GLAREA_10581; fatty acid synthase subunit alpha, fungi type: GLAREA_01153, GLAREA_08471.
Step 15: (3R)-3-Hydroxydecanoyl-[acyl-carrier protein] => trans-Dec-2-enoyl-[acp]. (3R)-3-Hydroxydecanoyl-[acyl-carrier protein] <=> trans-Dec-2-enoyl-[acp] + H2O (R04535, EC 2.3.1.86). Catalysed by fatty acid synthase subunit beta, fungi type: GLAREA_01152, GLAREA_08470.
Step 16: trans-Dec-2-enoyl-[acp] => Decanoyl-[acp]. Decanoyl-[acp] + NADP+ <=> trans-Dec-2-enoyl-[acp] + NADPH + H+ (R04962, EC 2.3.1.86, 1.3.1.-). Catalysed by fatty acid synthase subunit beta, fungi type: GLAREA_01152, GLAREA_08470; mitochondrial enoyl-[acyl-carrier protein] reductase / trans-2-enoyl-CoA reductase: GLAREA_10755.
Step 17: Decanoyl-[acp] + Malonyl-[acyl-carrier protein] => 3-Oxododecanoyl-[acp]. Decanoyl-[acp] + Malonyl-[acyl-carrier protein] <=> 3-Oxododecanoyl-[acp] + CO2 + Acyl-carrier protein (R04963, EC 2.3.1.179, 2.3.1.86). Catalysed by fatty acid synthase subunit alpha, fungi type: GLAREA_01153, GLAREA_08471; 3-oxoacyl-[acyl-carrier-protein] synthase II: GLAREA_06101.
Step 18: 3-Oxododecanoyl-[acp] => (3R)-3-Hydroxydodecanoyl-[acyl-carrier protein]. (3R)-3-Hydroxydodecanoyl-[acyl-carrier protein] + NADP+ <=> 3-Oxododecanoyl-[acp] + NADPH + H+ (R04964, EC 1.1.1.100, 2.3.1.86). Catalysed by 3-oxoacyl-[acyl-carrier protein] reductase: GLAREA_02743, GLAREA_04988, GLAREA_06716, GLAREA_10581; fatty acid synthase subunit alpha, fungi type: GLAREA_01153, GLAREA_08471.
Step 19: (3R)-3-Hydroxydodecanoyl-[acyl-carrier protein] => trans-Dodec-2-enoyl-[acp]. (3R)-3-Hydroxydodecanoyl-[acyl-carrier protein] <=> trans-Dodec-2-enoyl-[acp] + H2O (R04965, EC 2.3.1.86). Catalysed by fatty acid synthase subunit beta, fungi type: GLAREA_01152, GLAREA_08470.
Step 20: trans-Dodec-2-enoyl-[acp] => Dodecanoyl-[acyl-carrier protein]. Dodecanoyl-[acyl-carrier protein] + NADP+ <=> trans-Dodec-2-enoyl-[acp] + NADPH + H+ (R04725, EC 2.3.1.86, 1.3.1.-). Catalysed by fatty acid synthase subunit beta, fungi type: GLAREA_01152, GLAREA_08470; mitochondrial enoyl-[acyl-carrier protein] reductase / trans-2-enoyl-CoA reductase: GLAREA_10755.
Step 21: Dodecanoyl-[acyl-carrier protein] + Malonyl-[acyl-carrier protein] => 3-Oxotetradecanoyl-[acp]. Dodecanoyl-[acyl-carrier protein] + Malonyl-[acyl-carrier protein] <=> 3-Oxotetradecanoyl-[acp] + CO2 + Acyl-carrier protein (R04726, EC 2.3.1.179, 2.3.1.86). Catalysed by fatty acid synthase subunit alpha, fungi type: GLAREA_01153, GLAREA_08471; 3-oxoacyl-[acyl-carrier-protein] synthase II: GLAREA_06101.
Step 22: 3-Oxotetradecanoyl-[acp] => (3R)-3-Hydroxytetradecanoyl-[acyl-carrier protein]. (3R)-3-Hydroxytetradecanoyl-[acyl-carrier protein] + NADP+ <=> 3-Oxotetradecanoyl-[acp] + NADPH + H+ (R04566, EC 1.1.1.100, 2.3.1.86). Catalysed by 3-oxoacyl-[acyl-carrier protein] reductase: GLAREA_02743, GLAREA_04988, GLAREA_06716, GLAREA_10581; fatty acid synthase subunit alpha, fungi type: GLAREA_01153, GLAREA_08471.
Step 23: (3R)-3-Hydroxytetradecanoyl-[acyl-carrier protein] => trans-Tetradec-2-enoyl-[acp]. (3R)-3-Hydroxytetradecanoyl-[acyl-carrier protein] <=> trans-Tetradec-2-enoyl-[acp] + H2O (R04568, EC 2.3.1.86). Catalysed by fatty acid synthase subunit beta, fungi type: GLAREA_01152, GLAREA_08470.
Step 24: trans-Tetradec-2-enoyl-[acp] => Tetradecanoyl-[acp]. Tetradecanoyl-[acp] + NADP+ <=> trans-Tetradec-2-enoyl-[acp] + NADPH + H+ (R04967, EC 2.3.1.86, 1.3.1.-). Catalysed by fatty acid synthase subunit beta, fungi type: GLAREA_01152, GLAREA_08470; mitochondrial enoyl-[acyl-carrier protein] reductase / trans-2-enoyl-CoA reductase: GLAREA_10755.
Step 25: Tetradecanoyl-[acp] + Malonyl-[acyl-carrier protein] => 3-Oxohexadecanoyl-[acp]. Tetradecanoyl-[acp] + Malonyl-[acyl-carrier protein] <=> 3-Oxohexadecanoyl-[acp] + CO2 + Acyl-carrier protein (R04968, EC 2.3.1.179, 2.3.1.86). Catalysed by fatty acid synthase subunit alpha, fungi type: GLAREA_01153, GLAREA_08471; 3-oxoacyl-[acyl-carrier-protein] synthase II: GLAREA_06101.
Step 26: 3-Oxohexadecanoyl-[acp] => (3R)-3-Hydroxypalmitoyl-[acyl-carrier protein]. (3R)-3-Hydroxypalmitoyl-[acyl-carrier protein] + NADP+ <=> 3-Oxohexadecanoyl-[acp] + NADPH + H+ (R04543, EC 1.1.1.100, 2.3.1.86). Catalysed by 3-oxoacyl-[acyl-carrier protein] reductase: GLAREA_02743, GLAREA_04988, GLAREA_06716, GLAREA_10581; fatty acid synthase subunit alpha, fungi type: GLAREA_01153, GLAREA_08471.
Step 27: (3R)-3-Hydroxypalmitoyl-[acyl-carrier protein] => trans-Hexadec-2-enoyl-[acp]. (3R)-3-Hydroxypalmitoyl-[acyl-carrier protein] <=> trans-Hexadec-2-enoyl-[acp] + H2O (R04544, EC 2.3.1.86). Catalysed by fatty acid synthase subunit beta, fungi type: GLAREA_01152, GLAREA_08470.
Step 28: trans-Hexadec-2-enoyl-[acp] => Hexadecanoyl-[acp]. Hexadecanoyl-[acp] + NADP+ <=> trans-Hexadec-2-enoyl-[acp] + NADPH + H+ (R04970, EC 2.3.1.86, 1.3.1.-). Catalysed by fatty acid synthase subunit beta, fungi type: GLAREA_01152, GLAREA_08470; mitochondrial enoyl-[acyl-carrier protein] reductase / trans-2-enoyl-CoA reductase: GLAREA_10755.

Fatty acid biosynthesis, initiation (module M00082, complete in this genome)
Step 1: Acetyl-CoA => Malonyl-CoA. ATP + Acetyl-CoA + HCO3- <=> ADP + Orthophosphate + Malonyl-CoA (R00742, EC 6.4.1.2). Catalysed by acetyl-CoA carboxylase / biotin carboxylase 1: GLAREA_06013.
Step 2: Malonyl-CoA => Malonyl-[acyl-carrier protein]. Malonyl-CoA + Acyl-carrier protein <=> CoA + Malonyl-[acyl-carrier protein] (R01626, EC 2.3.1.39, 2.3.1.86). Catalysed by [acyl-carrier-protein] S-malonyltransferase: GLAREA_10233; fatty acid synthase subunit beta, fungi type: GLAREA_01152, GLAREA_08470.
Step 3: From the substrate of step 1: Acetyl-CoA => Acetyl-[acyl-carrier protein]. Acetyl-CoA + Acyl-carrier protein <=> CoA + Acetyl-[acyl-carrier protein] (R01624, EC 2.3.1.86). Catalysed by fatty acid synthase subunit beta, fungi type: GLAREA_01152, GLAREA_08470.
Step 4: Acetyl-[acyl-carrier protein] + Malonyl-[acyl-carrier protein] => Acetoacetyl-[acp]. Reaction R04355 (GLAREA_01153, GLAREA_08471, GLAREA_06101), as in step 1 of module M00083.

beta-Oxidation (module M00087, partly present)
Step 1: Palmitoyl-CoA => trans-Hexadec-2-enoyl-CoA. Palmitoyl-CoA + FAD <=> trans-Hexadec-2-enoyl-CoA + FADH2 (R01279, EC 1.3.3.6, 1.3.8.7). Catalysed by acyl-CoA oxidase: GLAREA_00676; acyl-CoA dehydrogenase: GLAREA_00876, GLAREA_08110, GLAREA_12689.
Step 2: trans-Hexadec-2-enoyl-CoA <=> (S)-3-Hydroxyhexadecanoyl-CoA. (S)-3-Hydroxyhexadecanoyl-CoA <=> trans-Hexadec-2-enoyl-CoA + H2O (R04738, EC 4.2.1.17). Catalysed by enoyl-CoA hydratase: GLAREA_12945.
Step 3: (S)-3-Hydroxyhexadecanoyl-CoA <=> 3-Oxopalmitoyl-CoA. Reaction R04737. No gene is listed for this step.
Step 4: 3-Oxopalmitoyl-CoA <=> Tetradecanoyl-CoA + Acetyl-CoA. Tetradecanoyl-CoA + Acetyl-CoA <=> CoA + 3-Oxopalmitoyl-CoA (R03991, EC 2.3.1.16). Catalysed by acetyl-CoA acyltransferase 1: GLAREA_00956, GLAREA_01748, GLAREA_07653, GLAREA_09454.
Step 5: Tetradecanoyl-CoA => trans-Tetradec-2-enoyl-CoA. Tetradecanoyl-CoA + FAD <=> trans-Tetradec-2-enoyl-CoA + FADH2 (R03990, EC 1.3.3.6, 1.3.8.7). Catalysed by acyl-CoA oxidase: GLAREA_00676; acyl-CoA dehydrogenase: GLAREA_00876, GLAREA_08110, GLAREA_12689.
Step 6: trans-Tetradec-2-enoyl-CoA <=> (S)-3-Hydroxytetradecanoyl-CoA. (S)-3-Hydroxytetradecanoyl-CoA <=> trans-Tetradec-2-enoyl-CoA + H2O (R04740, EC 4.2.1.17). Catalysed by enoyl-CoA hydratase: GLAREA_12945.
Step 7: (S)-3-Hydroxytetradecanoyl-CoA <=> 3-Oxotetradecanoyl-CoA. Reaction R04739. No gene is listed for this step.
Step 8: 3-Oxotetradecanoyl-CoA <=> Lauroyl-CoA + Acetyl-CoA. Lauroyl-CoA + Acetyl-CoA <=> CoA + 3-Oxotetradecanoyl-CoA (R03858, EC 2.3.1.16). Catalysed by acetyl-CoA acyltransferase 1: GLAREA_00956, GLAREA_01748, GLAREA_07653, GLAREA_09454.
Step 9: Lauroyl-CoA => 2-trans-Dodecenoyl-CoA. Lauroyl-CoA + FAD <=> 2-trans-Dodecenoyl-CoA + FADH2 (R03857, EC 1.3.3.6, 1.3.8.7). Catalysed by acyl-CoA oxidase: GLAREA_00676; acyl-CoA dehydrogenase: GLAREA_00876, GLAREA_08110, GLAREA_12689.
Step 10: 2-trans-Dodecenoyl-CoA <=> (S)-3-Hydroxydodecanoyl-CoA. (S)-3-Hydroxydodecanoyl-CoA <=> 2-trans-Dodecenoyl-CoA + H2O (R04170, EC 4.2.1.17). Catalysed by enoyl-CoA hydratase: GLAREA_12945.
Step 11: (S)-3-Hydroxydodecanoyl-CoA <=> 3-Oxododecanoyl-CoA. Reaction R04741. No gene is listed for this step.
Step 12: 3-Oxododecanoyl-CoA <=> Decanoyl-CoA + Acetyl-CoA. Decanoyl-CoA + Acetyl-CoA <=> CoA + 3-Oxododecanoyl-CoA (R04742, EC 2.3.1.16). Catalysed by acetyl-CoA acyltransferase 1: GLAREA_00956, GLAREA_01748, GLAREA_07653, GLAREA_09454.
Step 13: Decanoyl-CoA => trans-Dec-2-enoyl-CoA. Decanoyl-CoA + FAD <=> trans-Dec-2-enoyl-CoA + FADH2 (R04754, EC 1.3.3.6, 1.3.8.7). Catalysed by acyl-CoA oxidase: GLAREA_00676; acyl-CoA dehydrogenase: GLAREA_00876, GLAREA_08110, GLAREA_12689.
Step 14: trans-Dec-2-enoyl-CoA <=> (S)-Hydroxydecanoyl-CoA. (S)-Hydroxydecanoyl-CoA <=> trans-Dec-2-enoyl-CoA + H2O (R04744, EC 4.2.1.17). Catalysed by enoyl-CoA hydratase: GLAREA_12945.
Step 15: (S)-Hydroxydecanoyl-CoA <=> 3-Oxodecanoyl-CoA. Reaction R04743. No gene is listed for this step.
Step 16: 3-Oxodecanoyl-CoA <=> Octanoyl-CoA + Acetyl-CoA. Octanoyl-CoA + Acetyl-CoA <=> CoA + 3-Oxodecanoyl-CoA (R03778, EC 2.3.1.16). Catalysed by acetyl-CoA acyltransferase 1: GLAREA_00956, GLAREA_01748, GLAREA_07653, GLAREA_09454.
Step 17: Octanoyl-CoA => trans-Oct-2-enoyl-CoA. Octanoyl-CoA + FAD <=> trans-Oct-2-enoyl-CoA + FADH2 (R03777, EC 1.3.3.6, 1.3.8.7). Catalysed by acyl-CoA oxidase: GLAREA_00676; acyl-CoA dehydrogenase: GLAREA_00876, GLAREA_08110, GLAREA_12689.
Step 18: trans-Oct-2-enoyl-CoA <=> (S)-3-Hydroxyoctanoyl-CoA. (S)-3-Hydroxyoctanoyl-CoA <=> trans-Oct-2-enoyl-CoA + H2O (R04746, EC 4.2.1.17). Catalysed by enoyl-CoA hydratase: GLAREA_12945.
Step 19: (S)-3-Hydroxyoctanoyl-CoA <=> 3-Oxooctanoyl-CoA. Reaction R04745. No gene is listed for this step.
Step 20: 3-Oxooctanoyl-CoA <=> Hexanoyl-CoA + Acetyl-CoA. Hexanoyl-CoA + Acetyl-CoA <=> CoA + 3-Oxooctanoyl-CoA (R04747, EC 2.3.1.16). Catalysed by acetyl-CoA acyltransferase 1: GLAREA_00956, GLAREA_01748, GLAREA_07653, GLAREA_09454.
Step 21: Hexanoyl-CoA => trans-Hex-2-enoyl-CoA. Hexanoyl-CoA + FAD <=> trans-Hex-2-enoyl-CoA + FADH2 (R04751, EC 1.3.3.6, 1.3.8.5, 1.3.8.7). Catalysed by acyl-CoA oxidase: GLAREA_00676; acyl-CoA dehydrogenase: GLAREA_00876, GLAREA_08110, GLAREA_12689; short-chain 2-methylacyl-CoA dehydrogenase: GLAREA_09258.
Step 22: trans-Hex-2-enoyl-CoA <=> (S)-Hydroxyhexanoyl-CoA. (S)-Hydroxyhexanoyl-CoA <=> trans-Hex-2-enoyl-CoA + H2O (R04749, EC 4.2.1.17). Catalysed by enoyl-CoA hydratase: GLAREA_12945.
Step 23: (S)-Hydroxyhexanoyl-CoA <=> 3-Oxohexanoyl-CoA. Reaction R04748. No gene is listed for this step.
Step 24: 3-Oxohexanoyl-CoA <=> Butanoyl-CoA + Acetyl-CoA. Acetyl-CoA + Butanoyl-CoA <=> CoA + 3-Oxohexanoyl-CoA (R01177, EC 2.3.1.16, 2.3.1.9). Catalysed by acetyl-CoA C-acetyltransferase: GLAREA_04174, GLAREA_05373; acetyl-CoA acyltransferase 1: GLAREA_00956, GLAREA_01748, GLAREA_07653, GLAREA_09454.
Step 25: Butanoyl-CoA <=> Crotonoyl-CoA. Butanoyl-CoA + FAD <=> FADH2 + Crotonoyl-CoA (R01175, EC 1.3.3.6, 1.3.8.7). Catalysed by acyl-CoA oxidase: GLAREA_00676; acyl-CoA dehydrogenase: GLAREA_00876, GLAREA_08110, GLAREA_12689; short-chain 2-methylacyl-CoA dehydrogenase: GLAREA_09258.
Step 26: Crotonoyl-CoA <=> (S)-3-Hydroxybutanoyl-CoA. (S)-3-Hydroxybutanoyl-CoA <=> Crotonoyl-CoA + H2O (R03026, EC 4.2.1.17). Catalysed by enoyl-CoA hydratase: GLAREA_12945.
Step 27: (S)-3-Hydroxybutanoyl-CoA <=> Acetoacetyl-CoA. Reaction R01975. No gene is listed for this step.
Step 28: Acetoacetyl-CoA <=> Acetyl-CoA. 2 Acetyl-CoA <=> CoA + Acetoacetyl-CoA (R00238, EC 2.3.1.16, 2.3.1.9). Catalysed by acetyl-CoA C-acetyltransferase: GLAREA_04174, GLAREA_05373; acetyl-CoA acyltransferase 1: GLAREA_00956, GLAREA_01748, GLAREA_07653, GLAREA_09454.

beta-Oxidation, peroxisome, VLCFA (module M00861, partly present)
Step 1: (6Z,9Z,12Z,15Z,18Z,21Z)-Tetracosahexaenoyl-CoA => (2E,6Z,9Z,12Z,15Z,18Z,21Z)-Tetracosaheptaenoyl-CoA. (6Z,9Z,12Z,15Z,18Z,21Z)-Tetracosahexaenoyl-CoA + Oxygen <=> (2E,6Z,9Z,12Z,15Z,18Z,21Z)-Tetracosaheptaenoyl-CoA + Hydrogen peroxide (R07934, EC 1.3.3.6). Catalysed by acyl-CoA oxidase: GLAREA_00676.
Step 2: (2E,6Z,9Z,12Z,15Z,18Z,21Z)-Tetracosaheptaenoyl-CoA => (3R,6Z,9Z,12Z,15Z,18Z,21Z)-3-Hydroxytetracosahexaenoyl-CoA. Reaction R07935. No gene is listed for this step.
Step 3: (3R,6Z,9Z,12Z,15Z,18Z,21Z)-3-Hydroxytetracosahexaenoyl-CoA => (6Z,9Z,12Z,15Z,18Z,21Z)-3-Oxotetracosahexaenoyl-CoA. Reaction R07936. No gene is listed for this step.
Step 4: (6Z,9Z,12Z,15Z,18Z,21Z)-3-Oxotetracosahexaenoyl-CoA => (4Z,7Z,10Z,13Z,16Z,19Z)-Docosahexaenoyl-CoA. (4Z,7Z,10Z,13Z,16Z,19Z)-Docosahexaenoyl-CoA + Acetyl-CoA <=> CoA + (6Z,9Z,12Z,15Z,18Z,21Z)-3-Oxotetracosahexaenoyl-CoA (R07937, EC 2.3.1.16, 2.3.1.176). Catalysed by acetyl-CoA acyltransferase 1: GLAREA_00956, GLAREA_01748, GLAREA_07653, GLAREA_09454; sterol carrier protein 2: GLAREA_09222.
Step 5: New starting compound: (6Z,9Z,12Z,15Z,18Z)-Tetracosapentaenoyl-CoA => (2E,6Z,9Z,12Z,15Z,18Z)-Tetracosahexaenoyl-CoA. (6Z,9Z,12Z,15Z,18Z)-Tetracosapentaenoyl-CoA + Oxygen <=> (2E,6Z,9Z,12Z,15Z,18Z)-Tetracosahexaenoyl-CoA + Hydrogen peroxide (R07950, EC 1.3.3.6). Catalysed by acyl-CoA oxidase: GLAREA_00676.
Step 6: (2E,6Z,9Z,12Z,15Z,18Z)-Tetracosahexaenoyl-CoA => (3R,6Z,9Z,12Z,15Z,18Z)-3-Hydroxytetracosapentaenoyl-CoA. Reaction R07951. No gene is listed for this step.
Step 7: (3R,6Z,9Z,12Z,15Z,18Z)-3-Hydroxytetracosapentaenoyl-CoA => (6Z,9Z,12Z,15Z,18Z)-3-Oxotetracosapentaenoyl-CoA. Reaction R07952. No gene is listed for this step.
Step 8: (6Z,9Z,12Z,15Z,18Z)-3-Oxotetracosapentaenoyl-CoA => (4Z,7Z,10Z,13Z,16Z)-Docosapentaenoyl-CoA. (4Z,7Z,10Z,13Z,16Z)-Docosapentaenoyl-CoA + Acetyl-CoA <=> CoA + (6Z,9Z,12Z,15Z,18Z)-3-Oxotetracosapentaenoyl-CoA (R07953, EC 2.3.1.16, 2.3.1.176). Catalysed by acetyl-CoA acyltransferase 1: GLAREA_00956, GLAREA_01748, GLAREA_07653, GLAREA_09454; sterol carrier protein 2: GLAREA_09222.

Further reactions
- trans-Hex-2-enoyl-CoA => Hexanoyl-CoA. trans-Hex-2-enoyl-CoA + NADPH + H+ <=> Hexanoyl-CoA + NADP+ (R06985, EC 1.3.1.38). Catalysed by mitochondrial enoyl-[acyl-carrier protein] reductase / trans-2-enoyl-CoA reductase: GLAREA_10755.
- trans-Oct-2-enoyl-CoA => Octanoyl-CoA. Octanoyl-CoA + NADP+ <=> trans-Oct-2-enoyl-CoA + NADPH + H+ (R03776, EC 1.3.1.38). Catalysed by mitochondrial enoyl-[acyl-carrier protein] reductase / trans-2-enoyl-CoA reductase: GLAREA_10755.
- trans-Dec-2-enoyl-CoA => Decanoyl-CoA. Decanoyl-CoA + NADP+ <=> trans-Dec-2-enoyl-CoA + NADPH + H+ (R04753, EC 1.3.1.38). Catalysed by mitochondrial enoyl-[acyl-carrier protein] reductase / trans-2-enoyl-CoA reductase: GLAREA_10755.
- 2-trans-Dodecenoyl-CoA => Lauroyl-CoA. Lauroyl-CoA + NADP+ <=> 2-trans-Dodecenoyl-CoA + NADPH + H+ (R03856, EC 1.3.1.38). Catalysed by mitochondrial enoyl-[acyl-carrier protein] reductase / trans-2-enoyl-CoA reductase: GLAREA_10755.
- trans-Tetradec-2-enoyl-CoA => Tetradecanoyl-CoA. Tetradecanoyl-CoA + NADP+ <=> trans-Tetradec-2-enoyl-CoA + NADPH + H+ (R03989, EC 1.3.1.38). Catalysed by mitochondrial enoyl-[acyl-carrier protein] reductase / trans-2-enoyl-CoA reductase: GLAREA_10755.
- trans-Hexadec-2-enoyl-CoA => Palmitoyl-CoA. Palmitoyl-CoA + NADP+ <=> trans-Hexadec-2-enoyl-CoA + NADPH + H+ (R01278, EC 1.3.1.38). Catalysed by mitochondrial enoyl-[acyl-carrier protein] reductase / trans-2-enoyl-CoA reductase: GLAREA_10755.
- Hexadecanoic acid => Palmitoyl-CoA. ATP + Hexadecanoic acid + CoA <=> AMP + Palmitoyl-CoA + Diphosphate (R01280, EC 6.2.1.3). Catalysed by long-chain-fatty-acid---CoA ligase: GLAREA_03869, GLAREA_10938, GLAREA_12631.
- Hexadecanoyl-[acp] => 3-Oxostearoyl-[acp]. Hexadecanoyl-[acp] + Malonyl-[acyl-carrier protein] <=> 3-Oxostearoyl-[acp] + Acyl-carrier protein + CO2 (R07762, EC 2.3.1.179, 2.3.1.199). Catalysed by 3-oxoacyl-[acyl-carrier-protein] synthase II: GLAREA_06101; fatty acid elongase 3: GLAREA_03309, GLAREA_11697.
- 3-Oxostearoyl-[acp] => (3R)-3-Hydroxyoctadecanoyl-[acyl-carrier protein]. 3-Oxostearoyl-[acp] + NADPH + H+ <=> (3R)-3-Hydroxyoctadecanoyl-[acyl-carrier protein] + NADP+ (R07763, EC 1.1.1.100). Catalysed by 3-oxoacyl-[acyl-carrier protein] reductase: GLAREA_02743, GLAREA_04988, GLAREA_06716, GLAREA_10581.
- Hexadecanoyl-[acp] => Palmitoyl-CoA. Hexadecanoyl-[acp] + CoA <=> Palmitoyl-CoA + Acyl-carrier protein (R10700, EC 2.3.1.86). Catalysed by fatty acid synthase subunit beta, fungi type: GLAREA_01152, GLAREA_08470.
- Palmitoyl-CoA => Hexadecanoic acid. Palmitoyl-CoA + H2O <=> CoA + Hexadecanoic acid (R01274, EC 3.1.2.22). Catalysed by palmitoyl-protein thioesterase: GLAREA_02336.
- Palmitoyl-CoA => 3-Oxostearoyl-CoA. Malonyl-CoA + Palmitoyl-CoA <=> 3-Oxostearoyl-CoA + CoA + CO2 (R07758, EC 2.3.1.199). Catalysed by fatty acid elongase 3: GLAREA_03309, GLAREA_11697.
- 3-Oxostearoyl-CoA => 3-Hydroxyoctadecanoyl-CoA. 3-Oxostearoyl-CoA + NADPH + H+ <=> 3-Hydroxyoctadecanoyl-CoA + NADP+ (R07759, EC 1.1.1.330). Catalysed by 17beta-estradiol 17-dehydrogenase / very-long-chain 3-oxoacyl-CoA reductase: GLAREA_08762, GLAREA_12525.
- 3-Hydroxyoctadecanoyl-CoA => (2E)-Octadecenoyl-CoA. 3-Hydroxyoctadecanoyl-CoA <=> (2E)-Octadecenoyl-CoA + H2O (R07760, EC 4.2.1.134). Catalysed by very-long-chain (3R)-3-hydroxyacyl-CoA dehydratase: GLAREA_04533.
- (2E)-Octadecenoyl-CoA => Stearoyl-CoA. (2E)-Octadecenoyl-CoA + NADPH + H+ <=> Stearoyl-CoA + NADP+ (R07761, EC 1.3.1.93). Catalysed by very-long-chain enoyl-CoA reductase: GLAREA_03598.
- Links Stearoyl-CoA and Oleoyl-CoA. Stearoyl-CoA + 2 Ferrocytochrome b5 + Oxygen + 2 H+ <=> Oleoyl-CoA + 2 Ferricytochrome b5 + 2 H2O (R02222, EC 1.14.19.1). Catalysed by stearoyl-CoA desaturase (Delta-9 desaturase): GLAREA_06094.
- Links Oleoyl-CoA and Linoleoyl-CoA. Oleoyl-CoA + 2 Ferrocytochrome b5 + Oxygen + 2 H+ <=> Linoleoyl-CoA + 2 Ferricytochrome b5 + 2 H2O (R11043, EC 1.14.19.6). Catalysed by omega-6 fatty acid desaturase / acyl-lipid omega-6 desaturase (Delta-12 desaturase): GLAREA_04493, GLAREA_09934.
- Malonate => Malonyl-CoA. ATP + Malonate + CoA <=> AMP + Diphosphate + Malonyl-CoA (R12300, EC 6.2.1.76, 6.2.1.-). Catalysed by malonyl-CoA/methylmalonyl-CoA synthetase: GLAREA_11904.

Modules complete in this genome
- beta-Oxidation, acyl-CoA synthesis (M00086)
- Fatty acid elongation in endoplasmic reticulum (M00415)
- Fatty acid biosynthesis, initiation (M00082)
- Fatty acid biosynthesis, elongation (M00083)

Related pathways
- Citrate cycle (TCA cycle)
